# Vitamin B6 metabolism - Streptomyces sp. RPA4-2
KEGG pathway srpz00750
Organism: Streptomyces sp. RPA4-2 (Prokaryotes > Bacteria > Actinomycetota > Streptomyces)
The steps and any description are KEGG's general ones. This genome's genes are matched to them by orthology.
Class: Metabolism > Metabolism of cofactors and vitamins

Reactions
* 2-Oxo-3-hydroxy-4-phosphobutanoate <=> O-Phospho-4-hydroxy-L-threonine. O-Phospho-4-hydroxy-L-threonine + 2-Oxoglutarate <=> 2-Oxo-3-hydroxy-4-phosphobutanoate + L-Glutamate (R05085, EC 2.6.1.52). Catalysed by phosphoserine aminotransferase: serC (HEP85_18455).
* Pyridoxine phosphate => Pyridoxal phosphate. Pyridoxine phosphate + Oxygen <=> Hydrogen peroxide + Pyridoxal phosphate (R00278, EC 1.4.3.5). Catalysed by pyridoxamine 5'-phosphate oxidase: HEP85_18170, pdxH (HEP85_18365).
* D-Ribose 5-phosphate + D-Glyceraldehyde 3-phosphate + L-Glutamine => Pyridoxal phosphate. D-Ribose 5-phosphate + D-Glyceraldehyde 3-phosphate + L-Glutamine <=> Pyridoxal phosphate + L-Glutamate + 3 H2O + Orthophosphate (R10089, EC 4.3.3.6). Catalysed by pyridoxal 5'-phosphate synthase pdxS subunit: pdxS (HEP85_08335); pyridoxal 5'-phosphate synthase pdxT subunit: pdxT (HEP85_08330).
* O-Phospho-4-hydroxy-L-threonine => 4-Hydroxy-L-threonine. O-Phospho-4-hydroxy-L-threonine + H2O <=> 4-Hydroxy-L-threonine + Orthophosphate (R05086, EC 4.2.3.1). Catalysed by threonine synthase: thrC (HEP85_18670), thrC (HEP85_27325).
* Pyridoxine <=> Pyridoxal. Pyridoxine + NADP+ <=> Pyridoxal + NADPH + H+ (R01708, EC 1.1.1.65). Catalysed by pyridoxine 4-dehydrogenase: HEP85_04070, HEP85_30515, HEP85_32175.
* Pyridoxine <=> Pyridoxal. Pyridoxine + Oxygen <=> Pyridoxal + Hydrogen peroxide (R01711, EC 1.4.3.5). Catalysed by pyridoxamine 5'-phosphate oxidase: HEP85_18170, pdxH.
* Pyridoxamine phosphate => Pyridoxal phosphate. Pyridoxamine phosphate + H2O + Oxygen <=> Pyridoxal phosphate + Ammonia + Hydrogen peroxide (R00277, EC 1.4.3.5). Catalysed by pyridoxamine 5'-phosphate oxidase: HEP85_18170, pdxH.
* Pyridoxamine <=> Pyridoxal. Pyridoxamine + H2O + Oxygen <=> Pyridoxal + Ammonia + Hydrogen peroxide (R01710, EC 1.4.3.5). Catalysed by pyridoxamine 5'-phosphate oxidase: HEP85_18170, pdxH.

Modules complete in this genome
* Pyridoxal phosphate biosynthesis, R5P + glyceraldehyde-3P + glutamine => pyridoxal-P (M00916)
